Starch and sucrose metabolism in Escherichia coli P0299438 3
Subsystem of AGORA2 Escherichia coli P0299438 3, a genome-scale metabolic model of Escherichia coli P0299438 3, version 2.01. It holds 20 reactions and 15 genes.

1. Amylomaltase (maltotriose) (AMALT1), EC 2.4.1.25
   Maltose + maltotriose => D-glucose + Maltotetraose  (cytosol)
   Genes: ECP02994383_RS19135

2. Maltose phosphorylase (MLTP4), EC 2.4.1.8
   Maltose + phosphate <=> beta D-Glucose 1-phosphate + D-glucose  (cytosol)
   Genes: ECP02994383_RS07320 and ECP02994383_RS07320

3. alpha,alpha-Trehalose:orthophosphate beta-D-glucosyltransferase (TREGLUDR2), EC 2.4.1.64
   phosphate + Trehalose <=> beta D-Glucose 1-phosphate + D-glucose  (cytosol)
   Genes: ECP02994383_RS07320 and ECP02994383_RS07320

4. Amylomaltase (maltotetraose) (AMALT2), EC 2.4.1.25
   Maltose + Maltotetraose => D-glucose + maltopentaose  (cytosol)
   Genes: ECP02994383_RS19135

5. Amylomaltase (maltopentaose) (AMALT3), EC 2.4.1.25
   Maltose + maltopentaose => D-glucose + Maltohexaose  (cytosol)
   Genes: ECP02994383_RS19135

6. Amylomaltase (maltohexaose) (AMALT4), EC 2.4.1.25
   Maltose + Maltohexaose => D-glucose + maltoheptaose  (cytosol)
   Genes: ECP02994383_RS19135

7. Maltodextrin phosphorylase (maltoheptaose) (MLTP3), EC 2.4.1.1
   maltoheptaose + phosphate <=> D-Glucose 1-phosphate + Maltohexaose  (cytosol)
   Genes: ECP02994383_RS19140

8. Maltodextrin phosphorylase (maltopentaose) (MLTP1), EC 2.4.1.1
   maltopentaose + phosphate <=> D-Glucose 1-phosphate + Maltotetraose  (cytosol)
   Genes: ECP02994383_RS19140

9. Maltodextrin phosphorylase (maltohexaose) (MLTP2), EC 2.4.1.1
   Maltohexaose + phosphate <=> D-Glucose 1-phosphate + maltopentaose  (cytosol)
   Genes: ECP02994383_RS19140

10. 1,4-beta-D-Glucan glucohydrolase, reversible (BGLAr), EC 3.2.1.21
   cellobiose + H2O <=> 2 beta D-glucose  (cytosol)
   Genes: ECP02994383_RS12215

11. glycogen synthase (ADPGlc) (GLCS1), EC 2.4.1.21
   ADP alpha-D-glucoside(2-) => ADP + Glycogen + H+  (cytosol)
   Genes: ECP02994383_RS19210

12. glycogen phosphorylase (GLCP)
   Glycogen + phosphate => D-Glucose 1-phosphate  (cytosol)
   Genes: ECP02994383_RS19140 or ECP02994383_RS19205

13. Alpha-Glucosidase (MALT), EC 3.2.1.20
   H2O + Maltose => 2 D-glucose  (cytosol)
   Genes: ECP02994383_RS02135

14. maltose-6-phosphate hydrolase (MALT6PH), EC 3.2.1.122
   H2O + Maltose 6-phosphate => D-Glucose 6-phosphate + D-glucose  (cytosol)
   Genes: ECP02994383_RS20735

15. alpha,alpha-trehalose-phosphate synthase (UDP-forming) (TRE6PS), EC 2.4.1.15
   D-Glucose 6-phosphate + UDPglucose => H+ + alpha,alpha-Trehalose 6-phosphate + UDP  (cytosol)
   Genes: ECP02994383_RS10675

16. trehalose-6-phosphate hydrolase (TRE6PH), EC 3.2.1.93
   H2O + alpha,alpha-Trehalose 6-phosphate => D-Glucose 6-phosphate + D-glucose  (cytosol)
   Genes: ECP02994383_RS23835

17. trehalose-phosphatase (TRE6PP), EC 3.1.3.12
   H2O + alpha,alpha-Trehalose 6-phosphate => phosphate + Trehalose  (cytosol)
   Genes: ECP02994383_RS10680

18. Alpha, Alpha-Trehalase (TREH), EC 3.2.1.28
   H2O + Trehalose => 2 D-glucose  (cytosol)
   Genes: ECP02994383_RS06530 or ECP02994383_RS19685

19. maltose O-acetyltransferase (MALTATr), EC 2.3.1.79
   Acetyl-CoA + Maltose <=> Acetyl-maltose + CoA  (cytosol)
   Genes: ECP02994383_RS02435

20. UDPglucose Pyrophosphohydrolase (UDPGP), EC 3.6.1.45, 3.6.1.8, 3.6.1.9
   H2O + UDPglucose => D-Glucose 1-phosphate + 2 H+ + UMP  (cytosol)
   Genes: ECP02994383_RS02545